KBase model GCF_000012685.1: Pentose and glucuronate interconversions
Organism: Myxococcus xanthus DK 1622
3 reactions and 3 genes.
The model file names no subsystems; reactions are grouped by the subsystem or pathway that their identifiers have in BiGG, VMH, KEGG or MetaCyc, so a group may be only a fragment of its pathway.

- UTP + Glucose-1-phosphate ⇌ PPi + UDP-glucose in the cytosol. UTP:alpha-D-glucose-1-phosphate uridylyltransferase (EC 2.7.7.9), encoded by galU [MXAN_RS06910]. KEGG R00289.
- H2O + NADP + 2,5-Dioxopentanoate → NADPH + 2-Oxoglutarate + 2 H+ in the cytosol. 2,5-dioxopentanoate:NADP+ 5-oxidoreductase (EC 1.2.1.26, 1.2.1.3), encoded by MXAN_RS30080. KEGG R00264.
- H2O + D-Xylonolactone → H+ + D-Xylonate in the cytosol. D-Xylonolactone lactonohydrolase (EC 3.1.1.68), encoded by MXAN_RS15740. KEGG R02427.